BIFADO (manuelgloeckler/ncmw): Arginine and Proline
Organism: an organism or community that the file does not name
17 reactions and 14 genes.

reaction | equation | compartment | EC | gene rule | PMID
acetylornithine transaminase | 2-Oxoglutarate_C5H6O5 + N2-Acetyl-L-ornithine_C7H14N2O3 <=> L-Glutamate_C5H9NO4 + N-Acetyl-L-glutamate 5-semialdehyde_C7H11NO4 | cytosol | 2.6.1.11 | BIFADO_01954 | -
N-acetylglutamate synthase | Acetyl-CoA_C23H38N7O17P3S + L-Glutamate_C5H9NO4 => H+ + Coenzyme A_C21H36N7O16P3S + N-Acetyl-L-Glutamate_C7H11NO5 | cytosol | 2.3.1.1 | BIFADO_01956 | -
Succinylornithine transaminase | L-Glutamate_C5H9NO4 + N2-Acetyl-L-ornithine_C7H14N2O3 <=> Ornithine_C5H12N2O2 + N-Acetyl-L-Glutamate_C7H11NO5 | cytosol | 2.3.1.35 | BIFADO_01956 | -
ornithine carbamoyltransferase | Carbamoyl phosphate_CH4NO5P + Ornithine_C5H12N2O2 <=> H+ + Phosphate_H3O4P + L-Citrulline_C6H13N3O3 | cytosol | 2.1.3.3 | BIFADO_01953 | -
argininosuccinate synthase | ATP_C10H16N5O13P3 + L-Aspartate_C4H7NO4 + L-Citrulline_C6H13N3O3 => H+ + Diphosphate_H4O7P2 + AMP_C10H14N5O7P + N(omega)-(L-Arginino)succinate_C10H18N4O6 | cytosol | 6.3.4.5 | BIFADO_01951 | -
argininosuccinate lyase | N(omega)-(L-Arginino)succinate_C10H18N4O6 <=> L-Arginine_C6H14N4O2 + Fumarate_C4H4O4 | cytosol | 4.3.2.1 | BIFADO_01950 | -
N-acetyl-g-glutamyl-phosphate reductase | Phosphate_H3O4P + NADP+_C21H28N7O17P3 + N-Acetyl-L-glutamate 5-semialdehyde_C7H11NO4 <=> H+ + NADPH_C21H30N7O17P3 + N-Acetyl-L-glutamyl 5-phosphate_C7H12NO8P | cytosol | 1.2.1.38 | BIFADO_01957 | -
glutamate-5-semialdehyde dehydrogenase | H+ + NADPH_C21H30N7O17P3 + L-Glutamate 5-phosphate_C5H10NO7P => Phosphate_H3O4P + NADP+_C21H28N7O17P3 + L-Glutamate 5-semialdehyde_C5H9NO3 | cytosol | 1.2.1.41 | BIFADO_01901 | -
L-glutamate 5-semialdehyde dehydratase (spontaneous) | L-Glutamate 5-semialdehyde_C5H9NO3 => H+ + H2O_H2O + 1-Pyrroline-5-carboxylate_C5H7NO2 | cytosol | - | - | -
pyrroline-5-carboxylate reductase | 2 H+ + NADPH_C21H30N7O17P3 + 1-Pyrroline-5-carboxylate_C5H7NO2 => L-Proline_C5H9NO2 + NADP+_C21H28N7O17P3 | cytosol | 1.5.1.2 | BIFADO_00930 | -
aminopeptidase (pro-gly) | H2O_H2O + L-Prolinylglycine_C7H12N2O3 => L-Proline_C5H9NO2 + Glycine_C2H5NO2 | cytosol | - | BIFADO_01783 | -
carbamoyl-phosphate synthase (glutamine-hydrolysing) | 2 ATP_C10H16N5O13P3 + H2O_H2O + L-Glutamine_C5H10N2O3 + Bicarbonate_CH2O3 => 2 ADP_C10H15N5O10P2 + 2 H+ + Phosphate_H3O4P + L-Glutamate_C5H9NO4 + Carbamoyl phosphate_CH4NO5P | cytosol | 6.3.5.5 | BIFADO_00848 and BIFADO_00849 | -
glutamate 5-kinase | ATP_C10H16N5O13P3 + L-Glutamate_C5H9NO4 => ADP_C10H15N5O10P2 + L-Glutamate 5-phosphate_C5H10NO7P | cytosol | 2.7.2.11 | BIFADO_00475 | -
4-hydroxyglutamate transaminase | 2-Oxoglutarate_C5H6O5 + Erythro-4-hydroxy-L-Glutamate_C5H9NO5 <=> L-Glutamate_C5H9NO4 + D-4-hydroxy-2-Oxoglutarate_C5H6O6 | cytosol | - | BIFADO_00411 | -
Pyrroline-5-carboxylate reductase | NADPH_C21H30N7O17P3 + L-1-pyrroline-3-hydroxy-5-carboxylate_C5H7NO3 => NADP+_C21H28N7O17P3 + trans-4-hydroxy-L-proline_C5H9NO3 | cytosol | 1.5.1.2 | BIFADO_00930 | -
acetylglutamate kinase | ATP_C10H16N5O13P3 + N-Acetyl-L-Glutamate_C7H11NO5 => ADP_C10H15N5O10P2 + N-Acetyl-L-glutamyl 5-phosphate_C7H12NO8P | cytosol | 2.7.2.8 | BIFADO_01955 | -
Pyrroline-5-carboxylate reductase | NADH_C21H29N7O14P2 + L-1-pyrroline-3-hydroxy-5-carboxylate_C5H7NO3 => NAD+_C21H27N7O14P2 + trans-4-hydroxy-L-proline_C5H9NO3 | cytosol | 1.5.1.2 | BIFADO_00930 | -

Genes: BIFADO_01957, BIFADO_01901, BIFADO_00930, BIFADO_01953, BIFADO_01956, BIFADO_01954, BIFADO_00475, BIFADO_01955, BIFADO_01783, BIFADO_01950, BIFADO_01951, BIFADO_00848, BIFADO_00849, BIFADO_00411